Pyrimidine catabolism in Lactobacillus rhamnosus GG, ATCC 53103
Subsystem of AGORA 1.03 Lactobacillus rhamnosus GG, ATCC 53103, a genome-scale metabolic model of Lactobacillus rhamnosus GG, ATCC 53103. It holds 6 reactions and 4 genes.

1. DCMP Deaminase, EC 3.5.4.12
   dCMP + H2O + H+ <-> dUMP + Ammonium  (cytosol)
   Genes: 568703.33.peg.1488

2. Deoxycytidine Deaminase, EC 3.5.4.5
   Deoxycytidine + H2O + H+ -> Deoxyuridine + Ammonium  (cytosol)
   Genes: 568703.33.peg.1552

3. DUTP Diphosphatase, EC 3.6.1.-, 3.6.1.23, 3.6.1.9
   dUTP + H2O -> dUMP + H+ + Diphosphate  (cytosol)
   Genes: 568703.33.peg.2355

4. Cytidine Deaminase, EC 3.5.4.5
   Cytidine + H2O + H+ -> Ammonium + Uridine  (cytosol)
   Genes: 568703.33.peg.1552

5. Pyrimidine-Nucleoside Phosphorylase (Uracil), EC 2.4.2.2, 2.4.2.3
   phosphate + Uridine <-> alpha-D-Ribose 1-phosphate + uracil  (cytosol)
   Genes: 568703.33.peg.2223

6. pyrimidine nucleoside phosphorylase cytosine
   cytosine + alpha-D-Ribose 1-phosphate <-> Cytidine + phosphate  (cytosol)
   Genes: 568703.33.peg.2223

Genes: 568703.33.peg.1552, 568703.33.peg.1488, 568703.33.peg.2355, 568703.33.peg.2223